Skeletal Muscle ['T1(81461)'] (ACabbia/tissueModels-distance): CoA Catabolism
Organism: an organism or community that the file does not name
3 reactions and 8 genes.
The model file names no subsystems; reactions are grouped by the subsystem or pathway that their identifiers have in BiGG, VMH, KEGG or MetaCyc, so a group may be only a fragment of its pathway.

1. lysosomal acid phosphorylase (CoA) (LAPCOAl)
   coenzyme A(4-) + H2O => 3'-dephospho-CoA(2-) + phosphate  (lysosome)
   Genes: HGNC:123 or HGNC:124 or HGNC:125 or HGNC:29609

2. ATP:pantothenate 4-phosphotransferase Pantothenate and CoA biosynthesis EC:2.7.1.33 (r0679)
   N-[(R)-pantothenoyl]-L-cysteinate + ATP(4-) <=> N-[(R)-4-phosphonatopantothenoyl]-L-cysteinate(3-) + ADP(3-) + H+  (cytoplasm)
   Genes: HGNC:15894 or HGNC:19365 or HGNC:19366 or HGNC:8598

3. ATP:pantothenate 4-phosphotransferase Pantothenate and CoA biosynthesis EC:2.7.1.33 (r0680)
   N-[(R)-pantothenoyl]-L-cysteinate + ATP(4-) <=> N-[(R)-4-phosphonatopantothenoyl]-L-cysteinate(3-) + ADP(3-) + H+  (mitochondrion)
   Genes: HGNC:15894 or HGNC:19365 or HGNC:19366 or HGNC:8598